D2R05 (sirno/niche_expansion_data): Transport, Inner Membrane (part 1 of 2)
Organism: an organism or community that the file does not name
173 reactions and 78 genes.
The model file names no subsystems; reactions are grouped by the subsystem or pathway that their identifiers have in BiGG, VMH, KEGG or MetaCyc, so a group may be only a fragment of its pathway.

- 1,2-Diacyl-sn-glycerol (dihexadec-9-enoyl, n-C16:1) [periplasm] → 1,2-Diacyl-sn-glycerol (dihexadec-9-enoyl, n-C16:1) [cytosol]. 1,2 diacylglycerol transport via flipping (periplasm to cytoplasm, n-C16:1), no gene assigned.
- ATP [cytosol] + H2O [cytosol] + 1,4-alpha-D-glucan [periplasm] → 1,4-alpha-D-glucan [cytosol] + ADP [cytosol] + H+ [cytosol] + Phosphate [cytosol]. 1,4-alpha-D-glucan transport via ABC system (periplasm), encoded by SEED_fig_6666666_289148_peg_2626.
- 2-dodecanoyl-sn-glycerol 3-phosphate [periplasm] → 2-dodecanoyl-sn-glycerol 3-phosphate [cytosol]. 2-Acyl-sn-glycero-3-phosphatidate (n-C12:0) transporter via facilitated diffusion (periplasm), no gene assigned.
- 2-tetradecanoyl-sn-glycerol 3-phosphate [periplasm] → 2-tetradecanoyl-sn-glycerol 3-phosphate [cytosol]. 2-Acyl-sn-glycero-3-phosphatidate (n-C14:0) transporter via facilitated diffusion (periplasm), no gene assigned.
- 2-tetradec-7-enoyl-sn-glycerol 3-phosphate [periplasm] → 2-tetradec-7-enoyl-sn-glycerol 3-phosphate [cytosol]. 2-Acyl-sn-glycero-3-phosphatidate (n-C14:1) transporter via facilitated diffusion (periplasm), no gene assigned.
- 2-hexadecanoyl-sn-glycerol 3-phosphate [periplasm] → 2-hexadecanoyl-sn-glycerol 3-phosphate [cytosol]. 2-Acyl-sn-glycero-3-phosphatidate (n-C16:0) transporter via facilitated diffusion (periplasm), no gene assigned.
- 2-hexadec-9-enoyl-sn-glycerol 3-phosphate [periplasm] → 2-hexadec-9-enoyl-sn-glycerol 3-phosphate [cytosol]. 2-Acyl-sn-glycero-3-phosphatidate (n-C16:1) transporter via facilitated diffusion (periplasm), no gene assigned.
- 2-octadecanoyl-sn-glycerol 3-phosphate [periplasm] → 2-octadecanoyl-sn-glycerol 3-phosphate [cytosol]. 2-Acyl-sn-glycero-3-phosphatidate (n-C18:0) transporter via facilitated diffusion (periplasm), no gene assigned.
- 2-octadec-11-enoyl-sn-glycerol 3-phosphate [periplasm] → 2-octadec-11-enoyl-sn-glycerol 3-phosphate [cytosol]. 2-Acyl-sn-glycero-3-phosphatidate (n-C18:1) transporter via facilitated diffusion (periplasm), no gene assigned.
- 2-Acyl-sn-glycero-3-phosphoethanolamine (n-C12:0) [periplasm] → 2-Acyl-sn-glycero-3-phosphoethanolamine (n-C12:0) [cytosol]. 2-Acyl-sn-glycero-3-phosphoethanolamine (n-C12:0) transporter via facilitated diffusion (periplasm), no gene assigned.
- 2-Acyl-sn-glycero-3-phosphoethanolamine (n-C14:0) [periplasm] → 2-Acyl-sn-glycero-3-phosphoethanolamine (n-C14:0) [cytosol]. 2-Acyl-sn-glycero-3-phosphoethanolamine (n-C14:0) transporter via facilitated diffusion (periplasm), no gene assigned.
- 2-Acyl-sn-glycero-3-phosphoethanolamine (n-C14:1) [periplasm] → 2-Acyl-sn-glycero-3-phosphoethanolamine (n-C14:1) [cytosol]. 2-Acyl-sn-glycero-3-phosphoethanolamine (n-C14:1) transporter via facilitated diffusion (periplasm), no gene assigned.
- 2-Acyl-sn-glycero-3-phosphoethanolamine (n-C16:0) [periplasm] → 2-Acyl-sn-glycero-3-phosphoethanolamine (n-C16:0) [cytosol]. 2-Acyl-sn-glycero-3-phosphoethanolamine (n-C16:0) transporter via facilitated diffusion (periplasm), no gene assigned.
- 2-Acyl-sn-glycero-3-phosphoethanolamine (n-C16:1) [periplasm] → 2-Acyl-sn-glycero-3-phosphoethanolamine (n-C16:1) [cytosol]. 2-Acyl-sn-glycero-3-phosphoethanolamine (n-C16:1) transporter via facilitated diffusion (periplasm), no gene assigned.
- 2-Acyl-sn-glycero-3-phosphoethanolamine (n-C18:0) [periplasm] → 2-Acyl-sn-glycero-3-phosphoethanolamine (n-C18:0) [cytosol]. 2-Acyl-sn-glycero-3-phosphoethanolamine (n-C18:0) transporter via facilitated diffusion (periplasm), no gene assigned.
- 2-Acyl-sn-glycero-3-phosphoethanolamine (n-C18:1) [periplasm] → 2-Acyl-sn-glycero-3-phosphoethanolamine (n-C18:1) [cytosol]. 2-Acyl-sn-glycero-3-phosphoethanolamine (n-C18:1) transporter via facilitated diffusion (periplasm), no gene assigned.
- 2-Acyl-sn-glycero-3-phosphoglycerol (n-C12:0) [periplasm] → 2-Acyl-sn-glycero-3-phosphoglycerol (n-C12:0) [cytosol]. 2-Acyl-sn-glycero-3-phosphoglycerol (n-C12:0) transporter via facilitated diffusion (periplasm), no gene assigned.
- 2-Acyl-sn-glycero-3-phosphoglycerol (n-C14:0) [periplasm] → 2-Acyl-sn-glycero-3-phosphoglycerol (n-C14:0) [cytosol]. 2-Acyl-sn-glycero-3-phosphoglycerol (n-C14:0) transporter via facilitated diffusion (periplasm), no gene assigned.
- 2-Acyl-sn-glycero-3-phosphoglycerol (n-C14:1) [periplasm] → 2-Acyl-sn-glycero-3-phosphoglycerol (n-C14:1) [cytosol]. 2-Acyl-sn-glycero-3-phosphoglycerol (n-C14:1) transporter via facilitated diffusion (periplasm), no gene assigned.
- 2-Acyl-sn-glycero-3-phosphoglycerol (n-C16:0) [periplasm] → 2-Acyl-sn-glycero-3-phosphoglycerol (n-C16:0) [cytosol]. 2-Acyl-sn-glycero-3-phosphoglycerol (n-C16:0) transporter via facilitated diffusion (periplasm), no gene assigned.
- 2-Acyl-sn-glycero-3-phosphoglycerol (n-C16:1) [periplasm] → 2-Acyl-sn-glycero-3-phosphoglycerol (n-C16:1) [cytosol]. 2-Acyl-sn-glycero-3-phosphoglycerol (n-C16:1) transporter via facilitated diffusion (periplasm), no gene assigned.
- 2-Acyl-sn-glycero-3-phosphoglycerol (n-C18:0) [periplasm] → 2-Acyl-sn-glycero-3-phosphoglycerol (n-C18:0) [cytosol]. 2-Acyl-sn-glycero-3-phosphoglycerol (n-C18:0) transporter via facilitated diffusion (periplasm), no gene assigned.
- 2-Acyl-sn-glycero-3-phosphoglycerol (n-C18:1) [periplasm] → 2-Acyl-sn-glycero-3-phosphoglycerol (n-C18:1) [cytosol]. 2-Acyl-sn-glycero-3-phosphoglycerol (n-C18:1) transporter via facilitated diffusion (periplasm), no gene assigned.
- 3-Hydroxypropanoate [cytosol] + H+ [cytosol] → 3-Hydroxypropanoate [periplasm] + H+ [periplasm]. 3-hydroxypropionate transport via proton symport (periplasm), no gene assigned.
- H+ [periplasm] + 3-Methylbutanoic acid [periplasm] → H+ [cytosol] + 3-Methylbutanoic acid [cytosol]. H+/Isovalerate symport (periplasm), encoded by SEED_fig_6666666_289148_peg_1493.
- Sodium [periplasm] + 3-Methylbutanoic acid [periplasm] → Sodium [cytosol] + 3-Methylbutanoic acid [cytosol]. Na+/Isovalerate symport (periplasm), encoded by SEED_fig_6666666_289148_peg_1493.
- H+ [periplasm] + 4-Hydroxybenzaldehyde [periplasm] → H+ [cytosol] + 4-Hydroxybenzaldehyde [cytosol]. 4-hydroxybenzoaldehyde transport in via proton symport  (periplasm), no gene assigned.
- H+ [periplasm] + 4-Hydroxyphenylacetate [periplasm] → H+ [cytosol] + 4-Hydroxyphenylacetate [cytosol]. 4 hydroxyphenylacetate transport in via proton symport periplasm, encoded by SEED_fig_6666666_289148_peg_3928.
- Phosphoenolpyruvate [cytosol] + N-Acetyl-D-glucosamine [periplasm] → N-Acetyl-D-glucosamine 6-phosphate [cytosol] + Pyruvate [cytosol]. N-Acetyl-D-glucosamine transport via PEP:Pyr PTS  (periplasm), encoded by SEED_fig_6666666_289148_peg_1234 or (SEED_fig_6666666_289148_peg_1234 and SEED_fig_6666666_289148_peg_696).
- H+ [periplasm] + Pyruvate [periplasm] ⇌ H+ [cytosol] + Pyruvate [cytosol]. Pyruvate reversible transport via proton symport (periplasm), encoded by SEED_fig_6666666_289148_peg_1493.
- Acetate [periplasm] + H+ [periplasm] ⇌ Acetate [cytosol] + H+ [cytosol]. Acetate reversible transport via proton symport (periplasm), encoded by SEED_fig_6666666_289148_peg_1493.
- Acetate [periplasm] + Sodium [periplasm] ⇌ Acetate [cytosol] + Sodium [cytosol]. Na+/Acetate symport (periplasm), encoded by SEED_fig_6666666_289148_peg_1493.
- Adenine [periplasm] + H+ [periplasm] ⇌ Adenine [cytosol] + H+ [cytosol]. Adenine transport via proton symport (reversible) (periplasm), encoded by SEED_fig_6666666_289148_peg_2180 or SEED_fig_6666666_289148_peg_939.
- ATP [cytosol] + H2O [cytosol] + L-Alanine [periplasm] → ADP [cytosol] + L-Alanine [cytosol] + H+ [cytosol] + Phosphate [cytosol]. L-alanine transport via ABC system (periplasm), encoded by SEED_fig_6666666_289148_peg_2048.
- ATP [cytosol] + H2O [cytosol] + D-Alanyl-D-alanine [periplasm] → ADP [cytosol] + D-Alanyl-D-alanine [cytosol] + H+ [cytosol] + Phosphate [cytosol]. D-alanyl-D-alanine (DalaDala) transport via ABC system (periplasm), encoded by SEED_fig_6666666_289148_peg_3254 and SEED_fig_6666666_289148_peg_3256 and SEED_fig_6666666_289148_peg_3257 and SEED_fig_6666666_289148_peg_3258.
- L-Alanine [periplasm] + Sodium [periplasm] → L-Alanine [cytosol] + Sodium [cytosol]. L-alanine transport in via sodium symport (periplasm), encoded by SEED_fig_6666666_289148_peg_523.
- L-Arabinose [cytosol] + H+ [periplasm] → H+ [cytosol] + L-Arabinose [periplasm]. L-arabinose transport via proton antiport (periplasm), encoded by SEED_fig_6666666_289148_peg_3623.
- ATP [cytosol] + H2O [cytosol] + L-Arginine [periplasm] → ADP [cytosol] + L-Arginine [cytosol] + H+ [cytosol] + Phosphate [cytosol]. L-arginine transport via ABC system (periplasm) (EC 3.6.3.21), encoded by SEED_fig_6666666_289148_peg_1387 or SEED_fig_6666666_289148_peg_4211 or SEED_fig_6666666_289148_peg_492.
- L-Asparagine [periplasm] + H+ [periplasm] ⇌ L-Asparagine [cytosol] + H+ [cytosol]. L-asparagine reversible transport via proton symport (periplasm), no gene assigned.
- Arsenite [cytosol] + Sodium [periplasm] → Sodium [cytosol] + Arsenite [periplasm]. Arsenite transporter via sodium antiport (periplasm), encoded by SEED_fig_6666666_289148_peg_4089.
- ATP [cytosol] + H2O [cytosol] + L-Aspartate [periplasm] → ADP [cytosol] + L-Aspartate [cytosol] + H+ [cytosol] + Phosphate [cytosol]. L-aspartate transport via ABC system (periplasm) (EC 3.6.3.21), encoded by SEED_fig_6666666_289148_peg_3551.
- L-Aspartate [periplasm] + H+ [periplasm] → L-Aspartate [cytosol] + H+ [cytosol]. L-aspartate transport in via proton symport (periplasm), encoded by SEED_fig_6666666_289148_peg_2054 or SEED_fig_6666666_289148_peg_3754.
- ATP [cytosol] + H2O [cytosol] + Bicarbonate [periplasm] → ADP [cytosol] + H+ [cytosol] + Bicarbonate [cytosol] + Phosphate [cytosol]. Bicarbonate transport via ABC system (periplasm), encoded by SEED_fig_6666666_289148_peg_1835 and SEED_fig_6666666_289148_peg_1836.
- ATP [cytosol] + H2O [cytosol] + Butanesulfonate [periplasm] → ADP [cytosol] + Butanesulfonate [cytosol] + H+ [cytosol] + Phosphate [cytosol]. Butanesulfonate transport via ABC system (periplasm), encoded by SEED_fig_6666666_289148_peg_1698 or SEED_fig_6666666_289148_peg_2195 or SEED_fig_6666666_289148_peg_3184 or SEED_fig_6666666_289148_peg_3551.
- Butyrate (n-C4:0) [periplasm] + H+ [periplasm] ⇌ Butyrate (n-C4:0) [cytosol] + H+ [cytosol]. Butyrate transport via proton symport, reversible (periplasm), encoded by SEED_fig_6666666_289148_peg_1493.
- Butyrate (n-C4:0) [periplasm] + Sodium [periplasm] → Butyrate (n-C4:0) [cytosol] + Sodium [cytosol]. Butyrate transport via sodium symport (periplasm), encoded by SEED_fig_6666666_289148_peg_1493.
- H+ [periplasm] + Benzaldehyde [periplasm] → H+ [cytosol] + Benzaldehyde [cytosol]. Benzaldehyde transport in via proton symport (periplasm), no gene assigned.
- ATP [cytosol] + H2O [cytosol] + Calcium [periplasm] → ADP [cytosol] + Calcium [cytosol] + H+ [cytosol] + Phosphate [cytosol]. Calcium transport via ABC system (periplasm) (EC 3.6.3.8), encoded by SEED_fig_6666666_289148_peg_3873.
- Cadmium [cytosol] + H+ [periplasm] + Potassium [periplasm] → H+ [cytosol] + Potassium [cytosol] + Cadmium [periplasm]. Cadmium (Cd+2) transport out via proton antiport (periplasm), encoded by SEED_fig_6666666_289148_peg_1456 or (SEED_fig_6666666_289148_peg_2247 and SEED_fig_6666666_289148_peg_630).
- ATP [cytosol] + H2O [cytosol] + Cys-Gly [periplasm] → ADP [cytosol] + Cys-Gly [cytosol] + H+ [cytosol] + Phosphate [cytosol]. L-Cysteinylglycine (Cys-Gly) transport via ABC system (periplasm), encoded by SEED_fig_6666666_289148_peg_3254 and SEED_fig_6666666_289148_peg_3256 and SEED_fig_6666666_289148_peg_3257 and SEED_fig_6666666_289148_peg_3258.
- ATP [cytosol] + H2O [cytosol] + Choline [periplasm] → ADP [cytosol] + Choline [cytosol] + H+ [cytosol] + Phosphate [cytosol]. Choline transport via ABC system (periplasm), encoded by SEED_fig_6666666_289148_peg_2048.
- CO2 [periplasm] ⇌ CO2 [cytosol]. CO2 transporter via diffusion (periplasm), spontaneous (no gene).
- Co2+ [cytosol] + H+ [periplasm] + Potassium [periplasm] → H+ [cytosol] + Potassium [cytosol] + Co2+ [periplasm]. Cobalt transport out via proton antiporter (periplasm), encoded by SEED_fig_6666666_289148_peg_1456 or (SEED_fig_6666666_289148_peg_2247 and SEED_fig_6666666_289148_peg_630).
- P-Cresol [cytosol] + H+ [periplasm] → H+ [cytosol] + P-Cresol [periplasm]. P-cresol transport out via proton antiport (periplasm), no gene assigned.
- ATP [cytosol] + H2O [cytosol] + Chromate [periplasm] → ADP [cytosol] + H+ [cytosol] + Phosphate [cytosol] + Chromate [cytosol]. Chromate transport via ABC system (periplasm), encoded by SEED_fig_6666666_289148_peg_1889.
- ATP [cytosol] + H2O [cytosol] + Cu2+ [periplasm] → ADP [cytosol] + Cu2+ [cytosol] + H+ [cytosol] + Phosphate [cytosol]. Copper transport via ABC system (periplasm) (EC 3.6.3.4), encoded by SEED_fig_6666666_289148_peg_3184.
- ATP [cytosol] + L-Cysteine [cytosol] + H2O [cytosol] → ADP [cytosol] + H+ [cytosol] + Phosphate [cytosol] + L-Cysteine [periplasm]. L-cysteine export via ABC system (cytoplasm to periplasm) (EC 3.6.3.21), encoded by SEED_fig_6666666_289148_peg_463 and SEED_fig_6666666_289148_peg_464.
- D-Alanine [periplasm] + H+ [periplasm] → D-Alanine [cytosol] + H+ [cytosol]. D-alanine transport in via proton symport (periplasm), no gene assigned.
- H+ [periplasm] + 1-deoxy-D-xylulose [periplasm] → 1-deoxy-D-xylulose [cytosol] + H+ [cytosol]. 1-deoxy-d-xyluose transport, no gene assigned.
- ATP [cytosol] + H2O [cytosol] + Ethanesulfonate [periplasm] → ADP [cytosol] + Ethanesulfonate [cytosol] + H+ [cytosol] + Phosphate [cytosol]. Ethanesulfonate transport via ABC system (periplasm), encoded by SEED_fig_6666666_289148_peg_1698 or SEED_fig_6666666_289148_peg_2195 or SEED_fig_6666666_289148_peg_3184 or SEED_fig_6666666_289148_peg_3551 or SEED_fig_6666666_289148_peg_3849.
- Ethanol [periplasm] ⇌ Ethanol [cytosol]. Ethanol reversible transport via diffusion (periplasm), spontaneous (no gene).
- ATP [cytosol] + CoA [cytosol] + H+ [periplasm] + Isobutyrate [periplasm] → AMP [cytosol] + H+ [cytosol] + Diphosphate [cytosol] + Isobutyryl-CoA [cytosol]. Fatty-acid--CoA ligase (isobutanoate transport via vectoral Co-A coupling), encoded by SEED_fig_6666666_289148_peg_3139.
- ATP [cytosol] + CoA [cytosol] + Butyrate (n-C4:0) [periplasm] + H+ [periplasm] → AMP [cytosol] + Butanoyl-CoA [cytosol] + H+ [cytosol] + Diphosphate [cytosol]. Fatty-acid--CoA ligase (butanoate transport via vectoral Co-A coupling), encoded by SEED_fig_6666666_289148_peg_3139.
- ATP [cytosol] + CoA [cytosol] + H+ [periplasm] + 3-Methylbutanoic acid [periplasm] → AMP [cytosol] + H+ [cytosol] + Diphosphate [cytosol] + Isovaleryl-CoA [cytosol]. Fatty-acid--CoA ligase (isovalerate transport via vectoral Co-A coupling), encoded by SEED_fig_6666666_289148_peg_3139.
- GTP [cytosol] + H2O [cytosol] + Fe3+ [periplasm] → Fe3+ [cytosol] + GDP [cytosol] + H+ [cytosol] + Phosphate [cytosol]. Iron (III) transport via ABC system (GTP) (periplasm), encoded by SEED_fig_6666666_289148_peg_158.
- ATP [cytosol] + Enterochelin [cytosol] + H2O [cytosol] → ADP [cytosol] + H+ [cytosol] + Phosphate [cytosol] + Enterochelin [periplasm]. Enterochelin transport2 via ABC system periplasm, encoded by SEED_fig_6666666_289148_peg_246.
- Phosphoenolpyruvate [cytosol] + D-Fructose [periplasm] → D-Fructose 6-phosphate [cytosol] + Pyruvate [cytosol]. Fructose transport via PEP:Pyr PTS (f6p generating) (periplasm), encoded by SEED_fig_6666666_289148_peg_1234.
- Phosphoenolpyruvate [cytosol] + D-Fructose [periplasm] → D-Fructose 1-phosphate [cytosol] + Pyruvate [cytosol]. D-fructose transport via PEP:Pyr PTS (periplasm), encoded by SEED_fig_6666666_289148_peg_1234.
- L-Fucose [periplasm] + H+ [periplasm] ⇌ L-Fucose [cytosol] + H+ [cytosol]. L-fucose transport via proton symport (periplasm), encoded by SEED_fig_6666666_289148_peg_258.
- ATP [cytosol] + H2O [cytosol] + Sn-Glycero-3-phosphocholine [periplasm] → ADP [cytosol] + Sn-Glycero-3-phosphocholine [cytosol] + H+ [cytosol] + Phosphate [cytosol]. Sn-glycerol-3-phosphocholine transport via ABC system (periplasm), encoded by SEED_fig_6666666_289148_peg_2626 or SEED_fig_6666666_289148_peg_2628.
- ATP [cytosol] + H2O [cytosol] + Sn-Glycero-3-phosphoethanolamine [periplasm] → ADP [cytosol] + Sn-Glycero-3-phosphoethanolamine [cytosol] + H+ [cytosol] + Phosphate [cytosol]. Sn-glycerol-3-phosphoethanolamine transport via ABC system (periplasm), encoded by SEED_fig_6666666_289148_peg_2626 or SEED_fig_6666666_289148_peg_2628.
- ATP [cytosol] + H2O [cytosol] + Glycerophosphoglycerol [periplasm] → ADP [cytosol] + Glycerophosphoglycerol [cytosol] + H+ [cytosol] + Phosphate [cytosol]. Sn-glycerol-3-phosphoglycerol transport via ABC system (periplasm), encoded by SEED_fig_6666666_289148_peg_2626 or SEED_fig_6666666_289148_peg_2628.
- ATP [cytosol] + H2O [cytosol] + Sn-Glycero-3-phospho-1-inositol [periplasm] → ADP [cytosol] + Sn-Glycero-3-phospho-1-inositol [cytosol] + H+ [cytosol] + Phosphate [cytosol]. Sn-glycerol-3-phosphoethanolamine transport via ABC system (periplasm), encoded by SEED_fig_6666666_289148_peg_2626 or SEED_fig_6666666_289148_peg_2628.
- ATP [cytosol] + H2O [cytosol] + Glycerophosphoserine [periplasm] → ADP [cytosol] + Glycerophosphoserine [cytosol] + H+ [cytosol] + Phosphate [cytosol]. Sn-glycerol-3-phosphoserine transport via ABC system (periplasm), encoded by SEED_fig_6666666_289148_peg_2626 or SEED_fig_6666666_289148_peg_2628.
- D-Galacturonate [periplasm] + H+ [periplasm] ⇌ D-Galacturonate [cytosol] + H+ [cytosol]. D-galacturonate transport via proton symport, reversible (periplasm), encoded by SEED_fig_6666666_289148_peg_2269 or SEED_fig_6666666_289148_peg_644.
- D-Gluconate [periplasm] + H+ [periplasm] ⇌ D-Gluconate [cytosol] + H+ [cytosol]. D-gluconate transport via proton symport, reversible (periplasm), encoded by SEED_fig_6666666_289148_peg_1822.
- Phosphoenolpyruvate [cytosol] + D-Glucose [periplasm] → D-Glucose 6-phosphate [cytosol] + Pyruvate [cytosol]. D-glucose transport via PEP:Pyr PTS (periplasm), encoded by SEED_fig_6666666_289148_peg_1234 or (SEED_fig_6666666_289148_peg_1234 and SEED_fig_6666666_289148_peg_696).
- D-Glucose [periplasm] + H+ [periplasm] → D-Glucose [cytosol] + H+ [cytosol]. D-glucose transport in via proton symport (periplasm), encoded by SEED_fig_6666666_289148_peg_2343.
- D-Glucuronate [periplasm] + H+ [periplasm] ⇌ D-Glucuronate [cytosol] + H+ [cytosol]. D-glucuronate transport via proton symport, reversible (periplasm), encoded by SEED_fig_6666666_289148_peg_2269 or SEED_fig_6666666_289148_peg_644.
- ATP [cytosol] + H2O [cytosol] + L-Glutamine [periplasm] → ADP [cytosol] + L-Glutamine [cytosol] + H+ [cytosol] + Phosphate [cytosol]. L-glutamine transport via ABC system (periplasm) (EC 3.6.3.21), encoded by SEED_fig_6666666_289148_peg_2048 or SEED_fig_6666666_289148_peg_734.
- ATP [cytosol] + H2O [cytosol] + L-Glutamate [periplasm] → ADP [cytosol] + L-Glutamate [cytosol] + H+ [cytosol] + Phosphate [cytosol]. L-glutamate transport via ABC system (periplasm) (EC 3.6.3.21), encoded by SEED_fig_6666666_289148_peg_3551.
- L-Glutamate [periplasm] + H+ [periplasm] ⇌ L-Glutamate [cytosol] + H+ [cytosol]. L-glutamate transport via proton symport, reversible (periplasm), encoded by SEED_fig_6666666_289148_peg_2054 or SEED_fig_6666666_289148_peg_3754 or (SEED_fig_6666666_289148_peg_1149 and SEED_fig_6666666_289148_peg_1150).
- ATP [cytosol] + H2O [cytosol] + Glycerol 2-phosphate [periplasm] → ADP [cytosol] + Glycerol 2-phosphate [cytosol] + H+ [cytosol] + Phosphate [cytosol]. Sn-Glycerol 2-phosphate transport via ABC system (periplasm), encoded by SEED_fig_6666666_289148_peg_2626.
- ATP [cytosol] + H2O [cytosol] + Glycerol 3-phosphate [periplasm] → ADP [cytosol] + Glycerol 3-phosphate [cytosol] + H+ [cytosol] + Phosphate [cytosol]. Sn-Glycerol 3-phosphate transport via ABC system (periplasm) (EC 3.6.3.20), encoded by SEED_fig_6666666_289148_peg_2626 or SEED_fig_6666666_289148_peg_2628.
- Glycerol [cytosol] ⇌ Glycerol [periplasm]. Glycerol transport via channel (periplasm), spontaneous (no gene).
- Glycine [periplasm] + Sodium [periplasm] → Glycine [cytosol] + Sodium [cytosol]. Glycine transport in via sodium symport (periplasm), encoded by SEED_fig_6666666_289148_peg_523.
- ATP [cytosol] + Reduced glutathione [cytosol] + H2O [cytosol] → ADP [cytosol] + H+ [cytosol] + Phosphate [cytosol] + Reduced glutathione [periplasm]. Glutathione export via ABC system (cytoplasm to periplasm), encoded by SEED_fig_6666666_289148_peg_463 and SEED_fig_6666666_289148_peg_464.
- Guanine [periplasm] + H+ [periplasm] → Guanine [cytosol] + H+ [cytosol]. Guanine transport in via proton symport (periplasm), encoded by SEED_fig_6666666_289148_peg_2180.
- Guanine [periplasm] ⇌ Guanine [cytosol]. Guanine transport via diffusion (periplasm), encoded by SEED_fig_6666666_289148_peg_2180.
- Sodium [periplasm] + Bicarbonate [periplasm] → Bicarbonate [cytosol] + Sodium [cytosol]. Bicarbonate transport (Na/HCO3 cotransport periplasme), encoded by SEED_fig_6666666_289148_peg_770.
- H2O [periplasm] ⇌ H2O [cytosol]. H2O transport via diffusion (periplasm), spontaneous (no gene).
- H+ [periplasm] + Hexanoate (n-C6:0) [periplasm] ⇌ H+ [cytosol] + Hexanoate (n-C6:0) [cytosol]. Hexanoate transport via proton symport, reversible (periplasm), no gene assigned.
- ATP [cytosol] + H2O [cytosol] + L-Histidine [periplasm] → ADP [cytosol] + H+ [cytosol] + L-Histidine [cytosol] + Phosphate [cytosol]. L-histidine transport via ABC system (periplasm) (EC 3.6.3.21), encoded by SEED_fig_6666666_289148_peg_2048 or SEED_fig_6666666_289148_peg_4211 or SEED_fig_6666666_289148_peg_492.
- L-Homoserine [cytosol] + H+ [periplasm] → H+ [cytosol] + L-Homoserine [periplasm]. L-homoserineserine efflux via proton symport, encoded by SEED_fig_6666666_289148_peg_3996.
- Myo-Inositol [periplasm] + Sodium [periplasm] → Myo-Inositol [cytosol] + Sodium [cytosol]. Na+/myo-inositol symporter (periplasm), encoded by SEED_fig_6666666_289148_peg_2004.
- ATP [cytosol] + H2O [cytosol] + Isethionic acid [periplasm] → ADP [cytosol] + H+ [cytosol] + Isethionic acid [cytosol] + Phosphate [cytosol]. Isethionate transport via ABC system (periplasm), encoded by SEED_fig_6666666_289148_peg_1698 or SEED_fig_6666666_289148_peg_2195 or SEED_fig_6666666_289148_peg_3184 or SEED_fig_6666666_289148_peg_3551 or SEED_fig_6666666_289148_peg_3849.